A KEGG organism pathway
Organism: Limosilactobacillus vaginalis (Prokaryotes > Bacteria > Bacilli > Limosilactobacillus)
The steps and any description are KEGG's general ones. This genome's genes are matched to them by orthology.

## Reaction sequence 1
1) L-Aspartate <=> 4-Phospho-L-aspartate. ATP + L-Aspartate <=> ADP + 4-Phospho-L-aspartate (R00480, EC 2.7.2.4). Catalysed by aspartate kinase: LV515_04690.
2) 4-Phospho-L-aspartate <=> L-Aspartate 4-semialdehyde. L-Aspartate 4-semialdehyde + Orthophosphate + NADP+ <=> 4-Phospho-L-aspartate + NADPH + H+ (R02291, EC 1.2.1.11). Catalysed by aspartate-semialdehyde dehydrogenase: asd (LV515_04650).
3) L-Aspartate 4-semialdehyde <=> L-Homoserine. L-Homoserine + NAD+ <=> L-Aspartate 4-semialdehyde + NADH + H+ (R01773, EC 1.1.1.3). Catalysed by homoserine dehydrogenase: LV515_00585, LV515_04240. Alternatively: L-Homoserine + NADP+ <=> L-Aspartate 4-semialdehyde + NADPH + H+ (R01775, EC 1.1.1.3). Catalysed by homoserine dehydrogenase: LV515_00585, LV515_04240.
4) L-Homoserine <=> O-Phospho-L-homoserine. ATP + L-Homoserine <=> ADP + O-Phospho-L-homoserine (R01771, EC 2.7.1.39). Catalysed by homoserine kinase: LV515_04245.
5) O-Phospho-L-homoserine <=> L-Threonine. O-Phospho-L-homoserine + H2O <=> L-Threonine + Orthophosphate (R01466, EC 4.2.3.1). Catalysed by threonine synthase: LV515_04235.

## Reaction sequence 2
1) Dimethylallyl diphosphate + Isopentenyl diphosphate <=> Geranyl diphosphate. Dimethylallyl diphosphate + Isopentenyl diphosphate <=> Diphosphate + Geranyl diphosphate (R01658, EC 2.5.1.1). Catalysed by geranylgeranyl diphosphate synthase, type II: LV515_05680.
2) Geranyl diphosphate + Isopentenyl diphosphate <=> trans,trans-Farnesyl diphosphate. Geranyl diphosphate + Isopentenyl diphosphate <=> Diphosphate + trans,trans-Farnesyl diphosphate (R02003, EC 2.5.1.10). Catalysed by geranylgeranyl diphosphate synthase, type II: LV515_05680.
3) trans,trans-Farnesyl diphosphate + Isopentenyl diphosphate <=> Geranylgeranyl diphosphate. trans,trans-Farnesyl diphosphate + Isopentenyl diphosphate <=> Diphosphate + Geranylgeranyl diphosphate (R02061, EC 2.5.1.29). Catalysed by geranylgeranyl diphosphate synthase, type II: LV515_05680.

## Reaction sequence 3 (genes listed for only part of it)
1) L-Aspartate <=> 4-Phospho-L-aspartate. Reaction R00480 (LV515_04690), as in step 1 of reaction sequence 1.
2) 4-Phospho-L-aspartate <=> L-Aspartate 4-semialdehyde. Reaction R02291 (asd), as in step 2 of reaction sequence 1.
3) L-Aspartate 4-semialdehyde <=> (2S,4S)-4-Hydroxy-2,3,4,5-tetrahydrodipicolinate. L-Aspartate 4-semialdehyde + Pyruvate <=> (2S,4S)-4-Hydroxy-2,3,4,5-tetrahydrodipicolinate + H2O (R10147, EC 4.3.3.7). Catalysed by 4-hydroxy-tetrahydrodipicolinate synthase: dapA (LV515_04665).
4) (2S,4S)-4-Hydroxy-2,3,4,5-tetrahydrodipicolinate <=> 2,3,4,5-Tetrahydrodipicolinate. 2,3,4,5-Tetrahydrodipicolinate + NAD+ + H2O <=> (2S,4S)-4-Hydroxy-2,3,4,5-tetrahydrodipicolinate + NADH + H+ (R04198, EC 1.17.1.8). Catalysed by 4-hydroxy-tetrahydrodipicolinate reductase: LV515_04660. Alternatively: 2,3,4,5-Tetrahydrodipicolinate + NADP+ + H2O <=> (2S,4S)-4-Hydroxy-2,3,4,5-tetrahydrodipicolinate + NADPH + H+ (R04199, EC 1.17.1.8). Catalysed by 4-hydroxy-tetrahydrodipicolinate reductase: LV515_04660.
5) 2,3,4,5-Tetrahydrodipicolinate <=> LL-2,6-Diaminoheptanedioate. Reaction R07613. No gene is listed for this step.
6) LL-2,6-Diaminoheptanedioate <=> meso-2,6-Diaminoheptanedioate (R02735, EC 5.1.1.7). Catalysed by diaminopimelate epimerase: LV515_04695.
7) meso-2,6-Diaminoheptanedioate <=> L-Lysine. Reaction R00451. No gene is listed for this step.

## Reaction sequence 4 (genes listed for only part of it)
1) Chorismate <=> Isochorismate. Reaction R01717. No gene is listed for this step.
2) Isochorismate <=> 2-Succinyl-5-enolpyruvyl-6-hydroxy-3-cyclohexene-1-carboxylate. Reaction R08165. No gene is listed for this step.
3) 2-Succinyl-5-enolpyruvyl-6-hydroxy-3-cyclohexene-1-carboxylate <=> (1R,6R)-6-Hydroxy-2-succinylcyclohexa-2,4-diene-1-carboxylate. Reaction R08166. No gene is listed for this step.
4) (1R,6R)-6-Hydroxy-2-succinylcyclohexa-2,4-diene-1-carboxylate <=> 2-Succinylbenzoate. 2-Succinylbenzoate + H2O <=> (1R,6R)-6-Hydroxy-2-succinylcyclohexa-2,4-diene-1-carboxylate (R04031, EC 4.2.1.113). Catalysed by o-succinylbenzoate synthase: menC (LV515_01635).
5) 2-Succinylbenzoate <=> 2-Succinylbenzoyl-CoA. ATP + 2-Succinylbenzoate + CoA <=> AMP + Diphosphate + 2-Succinylbenzoyl-CoA (R04030, EC 6.2.1.26). Catalysed by o-succinylbenzoate---CoA ligase: menE (LV515_00715).
6) 2-Succinylbenzoyl-CoA <=> 1,4-Dihydroxy-2-naphthoyl-CoA. 2-Succinylbenzoyl-CoA <=> 1,4-Dihydroxy-2-naphthoyl-CoA + H2O (R07263, EC 4.1.3.36). Catalysed by naphthoate synthase: menB (LV515_00710).
7) 1,4-Dihydroxy-2-naphthoyl-CoA <=> 1,4-Dihydroxy-2-naphthoate. 1,4-Dihydroxy-2-naphthoyl-CoA + H2O <=> 1,4-Dihydroxy-2-naphthoate + CoA (R07262, EC 3.1.2.28). Catalysed by 1,4-dihydroxy-2-naphthoyl-CoA hydrolase: LV515_00705.
8) 1,4-Dihydroxy-2-naphthoate + all-trans-Polyprenyl diphosphate <=> Demethylmenaquinol. all-trans-Polyprenyl diphosphate + 1,4-Dihydroxy-2-naphthoate <=> Demethylmenaquinol + Diphosphate + CO2 (R10757, EC 2.5.1.74). Catalysed by 1,4-dihydroxy-2-naphthoate polyprenyltransferase: LV515_05140.
9) Demethylmenaquinol <=> Menaquinol. Demethylmenaquinol + S-Adenosyl-L-methionine <=> Menaquinol + S-Adenosyl-L-homocysteine (R09736, EC 2.1.1.163). Catalysed by demethylmenaquinone methyltransferase / 2-methoxy-6-polyprenyl-1,4-benzoquinol methylase: ubiE (LV515_05135).

## Reaction sequence 5 (genes listed for only part of it)
1) Acetyl-CoA <=> Acetoacetyl-CoA. 2 Acetyl-CoA <=> CoA + Acetoacetyl-CoA (R00238, EC 2.3.1.9). Catalysed by acetyl-CoA C-acetyltransferase: LV515_09105.
2) Acetoacetyl-CoA + Acetyl-CoA <=> (S)-3-Hydroxy-3-methylglutaryl-CoA. (S)-3-Hydroxy-3-methylglutaryl-CoA + CoA <=> Acetyl-CoA + H2O + Acetoacetyl-CoA (R01978, EC 2.3.3.10). Catalysed by hydroxymethylglutaryl-CoA synthase: LV515_03440.
3) (S)-3-Hydroxy-3-methylglutaryl-CoA <=> (R)-Mevalonate. Reaction R02082. No gene is listed for this step.
4) (R)-Mevalonate <=> (R)-5-Phosphomevalonate. ATP + (R)-Mevalonate <=> ADP + (R)-5-Phosphomevalonate (R02245, EC 2.7.1.36). Catalysed by mevalonate kinase: mvk (LV515_03665).
5) (R)-5-Phosphomevalonate <=> (R)-5-Diphosphomevalonate. ATP + (R)-5-Phosphomevalonate <=> ADP + (R)-5-Diphosphomevalonate (R03245, EC 2.7.4.2). Catalysed by phosphomevalonate kinase: LV515_03655.
6) (R)-5-Diphosphomevalonate <=> Isopentenyl diphosphate. ATP + (R)-5-Diphosphomevalonate <=> ADP + Orthophosphate + Isopentenyl diphosphate + CO2 (R01121, EC 4.1.1.33). Catalysed by diphosphomevalonate decarboxylase: mvaD (LV515_03660).
7) Isopentenyl diphosphate <=> Dimethylallyl diphosphate (R01123, EC 5.3.3.2). Catalysed by isopentenyl-diphosphate Delta-isomerase: LV515_03650.

## Reaction sequence 6 (genes listed for only part of it)
1) Ammonia <=> L-Glutamine. ATP + L-Glutamate + Ammonia <=> ADP + Orthophosphate + L-Glutamine (R00253, EC 6.3.1.2). Catalysed by glutamine synthetase: glnA (LV515_05785).
2) L-Glutamine <=> Carbamoyl phosphate. 2 ATP + L-Glutamine + HCO3- + H2O <=> 2 ADP + Orthophosphate + L-Glutamate + Carbamoyl phosphate (R00575, EC 6.3.5.5). Catalysed by carbamoyl-phosphate synthase large subunit: LV515_04615; carbamoyl-phosphate synthase small subunit: LV515_04620.
3) Carbamoyl phosphate <=> L-Citrulline. Carbamoyl phosphate + L-Ornithine <=> Orthophosphate + L-Citrulline (R01398, EC 2.1.3.3). Catalysed by ornithine carbamoyltransferase: argF (LV515_02120).
4) L-Citrulline <=> N-(L-Arginino)succinate. ATP + L-Citrulline + L-Aspartate <=> AMP + Diphosphate + N-(L-Arginino)succinate (R01954, EC 6.3.4.5). Catalysed by argininosuccinate synthase: LV515_03790.
5) N-(L-Arginino)succinate <=> L-Arginine. N-(L-Arginino)succinate <=> Fumarate + L-Arginine (R01086, EC 4.3.2.1). Catalysed by argininosuccinate lyase: argH (LV515_03795).
6) L-Arginine <=> CO2 + Ammonia. Reaction R13308. No gene is listed for this step.

## Further reactions
(S)-3-Hydroxy-3-methylglutaryl-CoA <=> (R)-Mevalonate. (R)-Mevalonate + CoA + 2 NAD+ <=> (S)-3-Hydroxy-3-methylglutaryl-CoA + 2 NADH + 2 H+ (R02081, EC 1.1.1.88). Catalysed by hydroxymethylglutaryl-CoA reductase: LV515_01010.
L-Histidinol phosphate <=> L-Histidinol. L-Histidinol phosphate + H2O <=> L-Histidinol + Orthophosphate (R03013, EC 3.1.3.15). Catalysed by histidinol-phosphatase (PHP family): LV515_04365.
Uroporphyrinogen III <=> Coproporphyrinogen III. Uroporphyrinogen III <=> Coproporphyrinogen III + 4 CO2 (R03197, EC 4.1.1.37). Catalysed by uroporphyrinogen decarboxylase: LV515_03690.
Protoporphyrin <=> Heme. Protoporphyrin + Fe2+ <=> Heme + 2 H+ (R00310, EC 4.98.1.1). Catalysed by protoporphyrin/coproporphyrin ferrochelatase: LV515_01580.
Glyoxylate + L-Glutamate <=> 2-Oxoglutarate + Glycine. Glycine + 2-Oxoglutarate <=> Glyoxylate + L-Glutamate (R00372, EC 2.6.1.-). Catalysed by 2-aminoadipate transaminase: LV515_04100.
Glycine <=> L-Serine. 5,10-Methylenetetrahydrofolate + Glycine + H2O <=> Tetrahydrofolate + L-Serine (R00945, EC 2.1.2.1). Catalysed by glycine hydroxymethyltransferase: LV515_08050.
Glycine <=> Ammonia. Glycine + Tetrahydrofolate + NAD+ <=> 5,10-Methylenetetrahydrofolate + Ammonia + CO2 + NADH + H+ (R01221, EC 1.4.1.27). Catalysed by dihydrolipoyl dehydrogenase: lpdA (LV515_03170); glycine cleavage system H protein: LV515_04155.
5-Amino-6-(5'-phospho-D-ribitylamino)uracil <=> 5-Amino-6-(1-D-ribitylamino)uracil. 5-Amino-6-(5'-phospho-D-ribitylamino)uracil + H2O <=> 5-Amino-6-(1-D-ribitylamino)uracil + Orthophosphate (R07280, EC 3.1.3.104). Catalysed by 5-amino-6-(5-phospho-D-ribitylamino)uracil phosphatase: LV515_03605.
Riboflavin <=> FMN. ATP + Riboflavin <=> ADP + FMN (R00549, EC 2.7.1.26). Catalysed by riboflavin kinase / FMN adenylyltransferase: ribF (LV515_03560).
FMN <=> FAD. ATP + FMN <=> Diphosphate + FAD (R00161, EC 2.7.7.2). Catalysed by riboflavin kinase / FMN adenylyltransferase: ribF.
2-Methoxy-6-all-trans-polyprenyl-1,4-benzoquinol <=> 5-Methoxy-2-methyl-3-(all-trans-polyprenyl)benzene-1,4-diol. S-Adenosyl-L-methionine + 2-Methoxy-6-all-trans-polyprenyl-1,4-benzoquinol <=> S-Adenosyl-L-homocysteine + 5-Methoxy-2-methyl-3-(all-trans-polyprenyl)benzene-1,4-diol (R09737, EC 2.1.1.201). Catalysed by demethylmenaquinone methyltransferase / 2-methoxy-6-polyprenyl-1,4-benzoquinol methylase: ubiE.
D-Fructose 6-phosphate <=> D-Mannose 6-phosphate. D-Mannose 6-phosphate <=> D-Fructose 6-phosphate (R00772, EC 5.3.1.8). Catalysed by mannose-6-phosphate isomerase: manA (LV515_04200).
D-Glyceraldehyde 3-phosphate + Pyruvate <=> 1-Deoxy-D-xylulose 5-phosphate. Pyruvate + D-Glyceraldehyde 3-phosphate <=> 1-Deoxy-D-xylulose 5-phosphate + CO2 (R05636, EC 2.2.1.7). Catalysed by 1-deoxy-D-xylulose-5-phosphate synthase: LV515_04510.
4-(Cytidine 5'-diphospho)-2-C-methyl-D-erythritol <=> 2-Phospho-4-(cytidine 5'-diphospho)-2-C-methyl-D-erythritol. 4-(Cytidine 5'-diphospho)-2-C-methyl-D-erythritol + ATP <=> 2-Phospho-4-(cytidine 5'-diphospho)-2-C-methyl-D-erythritol + ADP (R05634, EC 2.7.1.148). Catalysed by 4-diphosphocytidyl-2-C-methyl-D-erythritol kinase: LV515_01060.
Anthraniloyl-CoA <=> 2-Methylquinolin-4-ol. Anthraniloyl-CoA + 2 Malonyl-CoA <=> 2-Methylquinolin-4-ol + 3 CO2 + 3 CoA (R12049, EC 2.3.1.-). Catalysed by acyl carrier protein: acpP (LV515_05575), acpP (LV515_09310).
L-Methionine <=> S-Adenosyl-L-methionine. Orthophosphate + Diphosphate + S-Adenosyl-L-methionine <=> ATP + L-Methionine + H2O (R00177, EC 2.5.1.6). Catalysed by S-adenosylmethionine synthetase: LV515_06515.
2-Dehydropantoate <=> (R)-Pantoate. (R)-Pantoate + NADP+ <=> 2-Dehydropantoate + NADPH + H+ (R02472, EC 1.1.1.169). Catalysed by 2-dehydropantoate 2-reductase: LV515_09030.
dTDP-4-dehydro-beta-L-rhamnose <=> dTDP-L-rhamnose. dTDP-L-rhamnose + NADP+ <=> dTDP-4-dehydro-beta-L-rhamnose + NADPH + H+ (R02777, EC 1.1.1.133). Catalysed by dTDP-4-dehydrorhamnose reductase: rfbD (LV515_04790).
L-Glutamate + L-Cysteine => gamma-L-Glutamyl-L-cysteine. ATP + L-Glutamate + L-Cysteine <=> ADP + Orthophosphate + gamma-L-Glutamyl-L-cysteine (R00894, EC 6.3.2.2). Catalysed by glutamate---cysteine ligase: LV515_00260, LV515_07140.
trans,trans-Farnesyl diphosphate <=> di-trans,poly-cis-Undecaprenyl diphosphate. trans,trans-Farnesyl diphosphate + 8 Isopentenyl diphosphate <=> di-trans,poly-cis-Undecaprenyl diphosphate + 8 Diphosphate (R06447, EC 2.5.1.31). Catalysed by undecaprenyl diphosphate synthase: LV515_03500.
Acyl-carrier protein + Malonyl-CoA <=> Malonyl-[acyl-carrier protein]. Malonyl-CoA + Acyl-carrier protein <=> CoA + Malonyl-[acyl-carrier protein] (R01626, EC 2.3.1.39). Catalysed by [acyl-carrier-protein] S-malonyltransferase: LV515_09305.
Acetyl-CoA <=> Malonyl-CoA. ATP + Acetyl-CoA + HCO3- <=> ADP + Orthophosphate + Malonyl-CoA (R00742, EC 6.4.1.2). Catalysed by acetyl-CoA carboxylase, biotin carboxylase subunit: accC (LV515_09280); acetyl-CoA carboxylase carboxyl transferase subunit alpha: LV515_09270; acetyl-CoA carboxylase carboxyl transferase subunit beta: LV515_09275; acetyl-CoA carboxylase biotin carboxyl carrier protein: accB (LV515_09290).
Malonyl-CoA <=> Dodecanoyl-[acyl-carrier protein]. Malonyl-CoA + Acetyl-CoA <=> Dodecanoyl-[acyl-carrier protein] (R11671). Catalysed by 3-oxoacyl-[acyl-carrier protein] reductase: LV515_09300; enoyl-[acyl-carrier protein] reductase I: fabI (LV515_09265); [acyl-carrier-protein] S-malonyltransferase: LV515_09305.
Pyruvate <=> Phosphoenolpyruvate. ATP + Pyruvate <=> ADP + Phosphoenolpyruvate (R00200, EC 2.7.1.40). Catalysed by pyruvate kinase: pyk (LV515_03885).
Pyruvate <=> Acetyl-CoA. Pyruvate + CoA + NAD+ <=> Acetyl-CoA + CO2 + NADH + H+ (R00209, EC 1.2.1.104). Catalysed by pyruvate dehydrogenase E1 component subunit alpha: pdhA (LV515_03155); pyruvate dehydrogenase E1 component subunit beta: LV515_03160; dihydrolipoyl dehydrogenase: lpdA; pyruvate dehydrogenase E2 component (dihydrolipoyllysine-residue acetyltransferase): LV515_03165.
Dimethylallyl diphosphate <=> tRNA containing 6-isopentenyladenosine. Dimethylallyl diphosphate + tRNA adenine <=> Diphosphate + tRNA containing 6-isopentenyladenosine (R01122, EC 2.5.1.75). Catalysed by tRNA dimethylallyltransferase: miaA (LV515_05790).
Menaquinone <=> Menaquinol. Menaquinone + H+ + NADH <=> Menaquinol + NAD+ (R02964, EC 1.6.5.2). Catalysed by NAD(P)H dehydrogenase (quinone): LV515_09160.
Phylloquinol <=> Phylloquinone. Phylloquinone + NADH + H+ <=> Phylloquinol + NAD+ (R03816, EC 1.6.5.2). Catalysed by NAD(P)H dehydrogenase (quinone): LV515_09160.
Diacetyl <=> (S)-Acetoin. Diacetyl + NADH + H+ <=> (S)-Acetoin + NAD+ (R09078, EC 1.1.1.304). Catalysed by meso-butanediol dehydrogenase / (S,S)-butanediol dehydrogenase / diacetyl reductase: LV515_03395, LV515_07425.
L-Histidine <=> Histamine. L-Histidine <=> Histamine + CO2 (R01167, EC 4.1.1.22). Catalysed by histidine decarboxylase: LV515_08410.
2-Oxoglutarate <=> Succinyl-CoA. 2-Oxoglutarate + CoA + NAD+ <=> Succinyl-CoA + CO2 + NADH + H+ (R08549, EC 1.2.1.105). Catalysed by dihydrolipoyl dehydrogenase: lpdA.
L-Glutamate <=> L-Glutamyl 5-phosphate. ATP + L-Glutamate <=> ADP + L-Glutamyl 5-phosphate (R00239, EC 2.7.2.11). Catalysed by glutamate 5-kinase: proB (LV515_01760).
Uroporphyrinogen I <=> Coproporphyrinogen I. Uroporphyrinogen I <=> Coproporphyrinogen I + 4 CO2 (R04972, EC 4.1.1.37). Catalysed by uroporphyrinogen decarboxylase: LV515_03690.
3-Phospho-D-glycerate <=> 3-Phospho-D-glyceroyl phosphate. ATP + 3-Phospho-D-glycerate <=> ADP + 3-Phospho-D-glyceroyl phosphate (R01512, EC 2.7.2.3). Catalysed by phosphoglycerate kinase: pgk (LV515_01930).
L-Cystathionine <=> L-Homocysteine. L-Cystathionine + H2O <=> L-Homocysteine + Ammonia + Pyruvate (R01286, EC 4.4.1.13). Catalysed by cysteine-S-conjugate beta-lyase: LV515_00935, LV515_01450; cysteine-S-conjugate beta-lyase: LV515_09180.
L-Homocysteine <=> L-Methionine. 5-Methyltetrahydropteroyltri-L-glutamate + L-Homocysteine <=> Tetrahydropteroyltri-L-glutamate + L-Methionine (R04405, EC 2.1.1.14). Catalysed by 5-methyltetrahydropteroyltriglutamate--homocysteine methyltransferase: metE (LV515_08380).
2-Phospho-D-glycerate <=> Phosphoenolpyruvate. 2-Phospho-D-glycerate <=> Phosphoenolpyruvate + H2O (R00658, EC 4.2.1.11). Catalysed by enolase 1/2/3: LV515_01940.
2-Phospho-D-glycerate <=> 3-Phospho-D-glycerate (R01518, EC 5.4.2.11). Catalysed by 2,3-bisphosphoglycerate-dependent phosphoglycerate mutase: LV515_00645, LV515_01440.
Ammonia <=> Carbamoyl phosphate. ATP + Ammonia + HCO3- <=> ADP + Carbamoyl phosphate + H2O (R00150, EC 2.7.2.2). Catalysed by carbamate kinase: arcC (LV515_02125).
Ammonia <=> L-Glutamine. L-Glutamine + H2O <=> L-Glutamate + Ammonia (R00256, EC 3.5.1.2, 6.3.5.5). Catalysed by glutaminase: glsA (LV515_08075); carbamoyl-phosphate synthase large subunit: LV515_04615; carbamoyl-phosphate synthase small subunit: LV515_04620; phosphoribosylformylglycinamidine synthase subunit PurQ / glutaminase: purQ (LV515_00610).
L-Proline <=> (S)-1-Pyrroline-5-carboxylate. L-Proline + NAD+ <=> (S)-1-Pyrroline-5-carboxylate + NADH + H+ (R01248, EC 1.5.1.2). Catalysed by pyrroline-5-carboxylate reductase: proC (LV515_06755).
L-Proline <=> (S)-1-Pyrroline-5-carboxylate. L-Proline + NADP+ <=> (S)-1-Pyrroline-5-carboxylate + NADPH + H+ (R01251, EC 1.5.1.2). Catalysed by pyrroline-5-carboxylate reductase: proC.
ATP + Glycerol <=> ADP + sn-Glycerol 3-phosphate (R00847, EC 2.7.1.30). Catalysed by glycerol kinase: glpK (LV515_05035).
Phosphatidate <=> CDP-diacylglycerol. CTP + Phosphatidate <=> Diphosphate + CDP-diacylglycerol (R01799, EC 2.7.7.41). Catalysed by phosphatidate cytidylyltransferase: LV515_03505.
Phosphatidate <=> 1-Acyl-sn-glycerol 3-phosphate. Phosphatidate + CoA <=> 1-Acyl-sn-glycerol 3-phosphate + Acyl-CoA (R02241, EC 2.3.1.51). Catalysed by 1-acyl-sn-glycerol-3-phosphate acyltransferase: LV515_03465.
1,2-Diacyl-sn-glycerol <=> Phosphatidate. ATP + 1,2-Diacyl-sn-glycerol <=> ADP + Phosphatidate (R02240, EC 2.7.1.107). Catalysed by diacylglycerol kinase (ATP): LV515_07375.
ADP <=> ATP. ATP + NDP <=> ADP + Nucleoside triphosphate (R00331, EC 2.7.4.6). Catalysed by nucleoside-diphosphate kinase: LV515_00970.
L-Glutamate 5-semialdehyde <=> L-Glutamyl 5-phosphate. L-Glutamate 5-semialdehyde + Orthophosphate + NADP+ <=> L-Glutamyl 5-phosphate + NADPH + H+ (R03313, EC 1.2.1.41). Catalysed by glutamate-5-semialdehyde dehydrogenase: LV515_01755.
sn-Glycerol 3-phosphate <=> Glycerone phosphate. sn-Glycerol 3-phosphate + NAD+ <=> Glycerone phosphate + NADH + H+ (R00842, EC 1.1.1.94). Catalysed by glycerol-3-phosphate dehydrogenase (NAD(P)+): LV515_01865.
sn-Glycerol 3-phosphate <=> Glycerone phosphate. sn-Glycerol 3-phosphate + NADP+ <=> Glycerone phosphate + NADPH + H+ (R00844, EC 1.1.1.94). Catalysed by glycerol-3-phosphate dehydrogenase (NAD(P)+): LV515_01865.
sn-Glycerol 3-phosphate <=> 1-Acyl-sn-glycerol 3-phosphate. Acyl phosphate + sn-Glycerol 3-phosphate <=> 1-Acyl-sn-glycerol 3-phosphate + Orthophosphate (R12241, EC 2.3.1.275). Catalysed by acyl phosphate:glycerol-3-phosphate acyltransferase: LV515_04055.
D-Ribulose 5-phosphate <=> D-Xylulose 5-phosphate (R01529, EC 5.1.3.1). Catalysed by ribulose-phosphate 3-epimerase: LV515_05610.
2-Polyprenyl-6-methoxy-1,4-benzoquinone <=> 2-Polyprenyl-3-methyl-6-methoxy-1,4-benzoquinone. 2-Polyprenyl-6-methoxy-1,4-benzoquinone + S-Adenosyl-L-methionine <=> 2-Polyprenyl-3-methyl-6-methoxy-1,4-benzoquinone + S-Adenosyl-L-homocysteine (R08774). Catalysed by demethylmenaquinone methyltransferase / 2-methoxy-6-polyprenyl-1,4-benzoquinol methylase: ubiE.
D-Glyceraldehyde 3-phosphate <=> Glycerone phosphate (R01015, EC 5.3.1.1). Catalysed by triosephosphate isomerase (TIM): LV515_01935, LV515_04105.
D-Glyceraldehyde 3-phosphate <=> 3-Phospho-D-glyceroyl phosphate. D-Glyceraldehyde 3-phosphate + Orthophosphate + NAD+ <=> 3-Phospho-D-glyceroyl phosphate + NADH + H+ (R01061, EC 1.2.1.12). Catalysed by glyceraldehyde 3-phosphate dehydrogenase (phosphorylating): gap (LV515_01925).
D-Ribose 5-phosphate <=> 5-Phospho-alpha-D-ribose 1-diphosphate. ATP + D-Ribose 5-phosphate <=> AMP + 5-Phospho-alpha-D-ribose 1-diphosphate (R01049, EC 2.7.6.1). Catalysed by ribose-phosphate pyrophosphokinase: LV515_01075, prs (LV515_03110).
D-Ribose 5-phosphate <=> D-Ribulose 5-phosphate (R01056, EC 5.3.1.6). Catalysed by ribose 5-phosphate isomerase A: rpiA (LV515_01485).
L-2-Aminoadipate <=> 2-Oxoadipate. L-2-Aminoadipate + 2-Oxoglutarate <=> 2-Oxoadipate + L-Glutamate (R01939, EC 2.6.1.39). Catalysed by 2-aminoadipate transaminase: LV515_04100.
2-Oxoadipate <=> Glutaryl-CoA. 2-Oxoadipate + CoA + NAD+ <=> Glutaryl-CoA + CO2 + NADH + H+ (R01933, EC 1.2.1.-). Catalysed by dihydrolipoyl dehydrogenase: lpdA.
L-Arginine <=> L-Citrulline. L-Arginine + H2O <=> L-Citrulline + Ammonia (R00552, EC 3.5.3.6). Catalysed by arginine deiminase: arcA (LV515_02190).
(S)-Malate <=> Fumarate. (S)-Malate <=> Fumarate + H2O (R01082, EC 4.2.1.2). Catalysed by fumarate hydratase, class II: LV515_07890.
D-Glucose 1-phosphate <=> alpha-D-Glucose 6-phosphate (R00959, EC 5.4.2.2). Catalysed by phosphoglucomutase: LV515_01885.
alpha-D-Glucose 6-phosphate <=> beta-D-Glucose 6-phosphate (R02739, EC 5.3.1.9). Catalysed by glucose-6-phosphate isomerase: LV515_00855, LV515_02105.
beta-D-Glucose 6-phosphate <=> D-Glucono-1,5-lactone 6-phosphate. beta-D-Glucose 6-phosphate + NADP+ <=> D-Glucono-1,5-lactone 6-phosphate + NADPH + H+ (R02736, EC 1.1.1.363, 1.1.1.49). Catalysed by glucose-6-phosphate 1-dehydrogenase: LV515_08685.
D-Glucono-1,5-lactone 6-phosphate <=> 6-Phospho-D-gluconate. D-Glucono-1,5-lactone 6-phosphate + H2O <=> 6-Phospho-D-gluconate (R02035, EC 3.1.1.31). Catalysed by 6-phosphogluconolactonase: LV515_02955.
6-Phospho-D-gluconate <=> D-Ribulose 5-phosphate. 6-Phospho-D-gluconate + NADP+ <=> D-Ribulose 5-phosphate + CO2 + NADPH + H+ (R01528, EC 1.1.1.44). Catalysed by 6-phosphogluconate dehydrogenase: gnd (LV515_02595), gndA (LV515_08690).
6-Phospho-D-gluconate <=> D-Ribulose 5-phosphate. 6-Phospho-D-gluconate + NAD+ <=> D-Ribulose 5-phosphate + CO2 + NADH + H+ (R10221, EC 1.1.1.343). Catalysed by 6-phosphogluconate dehydrogenase: gnd, gndA.
beta-D-Glucose 6-phosphate <=> D-Glucono-1,5-lactone 6-phosphate. beta-D-Glucose 6-phosphate + NAD+ <=> D-Glucono-1,5-lactone 6-phosphate + NADH + H+ (R10907, EC 1.1.1.363). Catalysed by glucose-6-phosphate 1-dehydrogenase: LV515_08685.
alpha-D-Glucose 6-phosphate <=> beta-D-Fructose 6-phosphate (R02740, EC 5.3.1.9). Catalysed by glucose-6-phosphate isomerase: LV515_00855, LV515_02105.
alpha-D-Glucose 6-phosphate <=> D-Fructose 6-phosphate (R13199, EC 5.3.1.9). Catalysed by glucose-6-phosphate isomerase: LV515_00855, LV515_02105.
D-Glucose 1-phosphate <=> D-Glucose 6-phosphate (R08639, EC 5.4.2.2). Catalysed by phosphoglucomutase: LV515_01885.
D-Glucose 6-phosphate <=> D-Glucose. ATP + D-Glucose <=> ADP + D-Glucose 6-phosphate (R00299, EC 2.7.1.2). Catalysed by glucokinase: LV515_05805.
D-Gluconic acid <=> 6-Phospho-D-gluconate. ATP + D-Gluconic acid <=> ADP + 6-Phospho-D-gluconate (R01737, EC 2.7.1.12). Catalysed by gluconokinase: LV515_00960.
D-Glucose 6-phosphate <=> D-Fructose 6-phosphate (R00771, EC 5.3.1.9). Catalysed by glucose-6-phosphate isomerase: LV515_00855, LV515_02105.
1D-myo-Inositol 3-phosphate <=> myo-Inositol. 1D-myo-Inositol 3-phosphate + H2O <=> myo-Inositol + Orthophosphate (R01187, EC 3.1.3.25). Catalysed by myo-inositol-1(or 4)-monophosphatase: LV515_03180.
L-Homoserine <=> O-Succinyl-L-homoserine. Succinyl-CoA + L-Homoserine <=> CoA + O-Succinyl-L-homoserine (R01777, EC 2.3.1.46). Catalysed by homoserine O-succinyltransferase/O-acetyltransferase: LV515_00595.
O-Succinyl-L-homoserine <=> Succinate + L-Cystathionine. O-Succinyl-L-homoserine + L-Cysteine <=> L-Cystathionine + Succinate (R03260, EC 2.5.1.48). Catalysed by cystathionine gamma-synthase: LV515_00940.
Penicillin <=> 6-Aminopenicillanate. Penicillin + H2O <=> Carboxylate + 6-Aminopenicillanate (R02170, EC 3.5.1.11). Catalysed by penicillin V amidase: LV515_01085.
Fe-coproporphyrin III <=> Coproporphyrin III. Fe-coproporphyrin III + 2 H+ <=> Coproporphyrin III + Fe2+ (R11329, EC 4.99.1.9). Catalysed by protoporphyrin/coproporphyrin ferrochelatase: LV515_01580.
AMP <=> ADP. ATP + AMP <=> 2 ADP (R00127, EC 2.7.4.3). Catalysed by adenylate kinase: LV515_07490.
IMP <=> 1-(5'-Phosphoribosyl)-5-formamido-4-imidazolecarboxamide. IMP + H2O <=> 1-(5'-Phosphoribosyl)-5-formamido-4-imidazolecarboxamide (R01127, EC 3.5.4.10). Catalysed by phosphoribosylaminoimidazolecarboxamide formyltransferase / IMP cyclohydrolase: purH (LV515_00635).
IMP <=> Xanthosine 5'-phosphate. IMP + NAD+ + H2O <=> Xanthosine 5'-phosphate + NADH + H+ (R01130, EC 1.1.1.205). Catalysed by IMP dehydrogenase: LV515_00515.
Xanthosine 5'-phosphate <=> Xanthine. Xanthosine 5'-phosphate + Diphosphate <=> Xanthine + 5-Phospho-alpha-D-ribose 1-diphosphate (R02142, EC 2.4.2.22, 2.4.2.8). Catalysed by hypoxanthine phosphoribosyltransferase: hpt (LV515_01260), hpt (LV515_04250); xanthine phosphoribosyltransferase: LV515_07415.
L-Asparagine <=> L-Aspartate. ATP + L-Aspartate + Ammonia <=> AMP + Diphosphate + L-Asparagine (R00483, EC 6.3.1.1). Catalysed by aspartate--ammonia ligase: LV515_09125.
L-Asparagine <=> L-Aspartate. L-Asparagine + H2O <=> L-Aspartate + Ammonia (R00485, EC 3.5.1.1). Catalysed by L-asparaginase: LV515_00070.
L-Asparagine <=> L-Aspartate. ATP + L-Aspartate + L-Glutamine + H2O <=> AMP + Diphosphate + L-Asparagine + L-Glutamate (R00578, EC 6.3.5.4). Catalysed by asparagine synthase (glutamine-hydrolysing): asnB (LV515_09235).
(S)-Lactate <=> Pyruvate. (S)-Lactate + NAD+ <=> Pyruvate + NADH + H+ (R00703, EC 1.1.1.27). Catalysed by L-lactate dehydrogenase: LV515_03640, LV515_03715, LV515_06110, LV515_07135, LV515_09170.
Ethanol <=> Acetaldehyde. Ethanol + NAD+ <=> Acetaldehyde + NADH + H+ (R00754, EC 1.1.1.1). Catalysed by acetaldehyde dehydrogenase / alcohol dehydrogenase: adhE (LV515_01640); alcohol dehydrogenase, propanol-preferring: adhP (LV515_05155), adhP (LV515_07670), LV515_07900.
5-Phosphoribosylamine <=> 5-Phospho-alpha-D-ribose 1-diphosphate. 5-Phosphoribosylamine + Diphosphate + L-Glutamate <=> L-Glutamine + 5-Phospho-alpha-D-ribose 1-diphosphate + H2O (R01072, EC 2.4.2.14). Catalysed by amidophosphoribosyltransferase: LV515_00620.
alpha-D-Glucose <=> beta-D-Glucose (R01602, EC 5.1.3.3). Catalysed by aldose 1-epimerase: LV515_07915.
beta-D-Glucose <=> beta-D-Glucose 6-phosphate. ATP + beta-D-Glucose <=> ADP + beta-D-Glucose 6-phosphate (R01600, EC 2.7.1.2). Catalysed by glucokinase: LV515_05805.
Apo-[acyl-carrier protein] <=> Acyl-carrier protein. CoA + Apo-[acyl-carrier protein] <=> Adenosine 3',5'-bisphosphate + Acyl-carrier protein (R01625, EC 2.7.8.7). Catalysed by holo-[acyl-carrier protein] synthase: LV515_01205.
alpha-D-Glucose <=> alpha-D-Glucose 6-phosphate. ATP + alpha-D-Glucose <=> ADP + alpha-D-Glucose 6-phosphate (R01786, EC 2.7.1.2). Catalysed by glucokinase: LV515_05805.
(S)-3-Hydroxybutanoyl-CoA <=> Acetoacetyl-CoA. (S)-3-Hydroxybutanoyl-CoA + NAD+ <=> Acetoacetyl-CoA + NADH + H+ (R01975, EC 1.1.1.35). Catalysed by 3-hydroxyacyl-CoA dehydrogenase: LV515_07955.
N6-Acetyl-LL-2,6-diaminoheptanedioate <=> LL-2,6-Diaminoheptanedioate. N6-Acetyl-LL-2,6-diaminoheptanedioate + H2O <=> Acetate + LL-2,6-Diaminoheptanedioate (R02733, EC 3.5.1.47). Catalysed by N-acetyldiaminopimelate deacetylase: LV515_04670.
(R,R)-Butane-2,3-diol <=> (R)-Acetoin. (R,R)-Butane-2,3-diol + NAD+ <=> (R)-Acetoin + NADH + H+ (R02946, EC 1.1.1.4). Catalysed by meso-butanediol dehydrogenase / (S,S)-butanediol dehydrogenase / diacetyl reductase: LV515_03395, LV515_07425.
(S,S)-Butane-2,3-diol <=> (S)-Acetoin. (S,S)-Butane-2,3-diol + NAD+ <=> (S)-Acetoin + NADH + H+ (R03707, EC 1.1.1.76). Catalysed by meso-butanediol dehydrogenase / (S,S)-butanediol dehydrogenase / diacetyl reductase: LV515_03395, LV515_07425.
5-Phosphoribosylamine <=> 5'-Phosphoribosylglycinamide. ATP + 5-Phosphoribosylamine + Glycine <=> ADP + Orthophosphate + 5'-Phosphoribosylglycinamide (R04144, EC 6.3.4.13). Catalysed by phosphoribosylamine---glycine ligase: purD (LV515_00640).
5'-Phosphoribosylglycinamide <=> 5'-Phosphoribosyl-N-formylglycinamide. 10-Formyltetrahydrofolate + 5'-Phosphoribosylglycinamide <=> Tetrahydrofolate + 5'-Phosphoribosyl-N-formylglycinamide (R04325, EC 2.1.2.2). Catalysed by phosphoribosylglycinamide formyltransferase 1: purN (LV515_00630).
5'-Phosphoribosyl-N-formylglycinamide <=> 2-(Formamido)-N1-(5'-phosphoribosyl)acetamidine. ATP + 5'-Phosphoribosyl-N-formylglycinamide + L-Glutamine + H2O <=> ADP + Orthophosphate + 2-(Formamido)-N1-(5'-phosphoribosyl)acetamidine + L-Glutamate (R04463, EC 6.3.5.3). Catalysed by phosphoribosylformylglycinamidine synthase subunit PurS: purS (LV515_00605); phosphoribosylformylglycinamidine synthase subunit PurQ / glutaminase: purQ; phosphoribosylformylglycinamidine synthase subunit PurL: purL (LV515_00615).
2-(Formamido)-N1-(5'-phosphoribosyl)acetamidine <=> Aminoimidazole ribotide. ATP + 2-(Formamido)-N1-(5'-phosphoribosyl)acetamidine <=> ADP + Orthophosphate + Aminoimidazole ribotide (R04208, EC 6.3.3.1). Catalysed by phosphoribosylformylglycinamidine cyclo-ligase: LV515_00625.
Aminoimidazole ribotide <=> 5-Carboxyamino-1-(5-phospho-D-ribosyl)imidazole. ATP + Aminoimidazole ribotide + HCO3- <=> ADP + Orthophosphate + 5-Carboxyamino-1-(5-phospho-D-ribosyl)imidazole (R07404, EC 6.3.4.18). Catalysed by 5-(carboxyamino)imidazole ribonucleotide synthase: purK (LV515_00565), LV515_07410.
5-Carboxyamino-1-(5-phospho-D-ribosyl)imidazole <=> 1-(5-Phospho-D-ribosyl)-5-amino-4-imidazolecarboxylate (R07405, EC 5.4.99.18). Catalysed by 5-(carboxyamino)imidazole ribonucleotide mutase: purE (LV515_00560).
1-(5-Phospho-D-ribosyl)-5-amino-4-imidazolecarboxylate <=> 1-(5'-Phosphoribosyl)-5-amino-4-(N-succinocarboxamide)-imidazole. ATP + 1-(5-Phospho-D-ribosyl)-5-amino-4-imidazolecarboxylate + L-Aspartate <=> ADP + Orthophosphate + 1-(5'-Phosphoribosyl)-5-amino-4-(N-succinocarboxamide)-imidazole (R04591, EC 6.3.2.6). Catalysed by phosphoribosylaminoimidazole-succinocarboxamide synthase: LV515_00600.
1-(5'-Phosphoribosyl)-5-amino-4-(N-succinocarboxamide)-imidazole <=> 1-(5'-Phosphoribosyl)-5-amino-4-imidazolecarboxamide. 1-(5'-Phosphoribosyl)-5-amino-4-(N-succinocarboxamide)-imidazole <=> Fumarate + 1-(5'-Phosphoribosyl)-5-amino-4-imidazolecarboxamide (R04559, EC 4.3.2.2). Catalysed by adenylosuccinate lyase: purB (LV515_00570).
1-(5'-Phosphoribosyl)-5-amino-4-imidazolecarboxamide <=> 1-(5'-Phosphoribosyl)-5-formamido-4-imidazolecarboxamide. 10-Formyltetrahydrofolate + 1-(5'-Phosphoribosyl)-5-amino-4-imidazolecarboxamide <=> Tetrahydrofolate + 1-(5'-Phosphoribosyl)-5-formamido-4-imidazolecarboxamide (R04560, EC 2.1.2.3). Catalysed by phosphoribosylaminoimidazolecarboxamide formyltransferase / IMP cyclohydrolase: purH.
(2S,3S)-3-Hydroxy-2-methylbutanoyl-CoA <=> 2-Methylacetoacetyl-CoA. (2S,3S)-3-Hydroxy-2-methylbutanoyl-CoA + NAD+ <=> 2-Methylacetoacetyl-CoA + NADH + H+ (R04203, EC 1.1.1.35). Catalysed by 3-hydroxyacyl-CoA dehydrogenase: LV515_07955.
N6-Acetyl-LL-2,6-diaminoheptanedioate <=> N-Acetyl-L-2-amino-6-oxopimelate. N6-Acetyl-LL-2,6-diaminoheptanedioate + 2-Oxoglutarate <=> N-Acetyl-L-2-amino-6-oxopimelate + L-Glutamate (R04467, EC 2.6.1.-). Catalysed by aminotransferase: LV515_03840, LV515_04080, LV515_04655, LV515_05775.
2-Octaprenyl-6-methoxy-1,4-benzoquinone <=> 2-Octaprenyl-3-methyl-6-methoxy-1,4-benzoquinone. 2-Octaprenyl-6-methoxy-1,4-benzoquinone + S-Adenosyl-L-methionine <=> 2-Octaprenyl-3-methyl-6-methoxy-1,4-benzoquinone + S-Adenosyl-L-homocysteine (R04990). Catalysed by demethylmenaquinone methyltransferase / 2-methoxy-6-polyprenyl-1,4-benzoquinol methylase: ubiE.
meso-2,3-Butanediol <=> (R)-Acetoin. meso-2,3-Butanediol + NAD+ <=> (R)-Acetoin + NADH + H+ (R10505, EC 1.1.1.-). Catalysed by meso-butanediol dehydrogenase / (S,S)-butanediol dehydrogenase / diacetyl reductase: LV515_03395, LV515_07425.
UDP-glucose <=> D-Glucose 1-phosphate. UTP + D-Glucose 1-phosphate <=> Diphosphate + UDP-glucose (R00289, EC 2.7.7.9). Catalysed by UTP--glucose-1-phosphate uridylyltransferase: galU (LV515_01870).
D-Fructose <=> D-Fructose 6-phosphate. ATP + D-Fructose <=> ADP + D-Fructose 6-phosphate (R00760, EC 2.7.1.4). Catalysed by fructokinase: LV515_00860.
Enzyme N6-(dihydrolipoyl)lysine + NAD+ <=> Enzyme N6-(lipoyl)lysine + NADH + H+ (R07618, EC 1.8.1.4). Catalysed by dihydrolipoyl dehydrogenase: lpdA.

## Other genes on the map
plsX (LV515_05580): phosphate acyltransferase PlsX [K03621; EC 2.3.1.274]
LV515_06820: hypothetical protein [K23989; EC 3.2.1.96]

This pathway is Biosynthesis of secondary metabolites - Limosilactobacillus vaginalis.
KEGG pathway lva01110
Class: Pathway map

## Modules complete in this genome
C10-C20 isoprenoid biosynthesis, bacteria (M00364)
Threonine biosynthesis, aspartate => homoserine => threonine (M00018)
